One subsystem of AGORA2 Helicobacter pylori GAM83T, a genome-scale metabolic model of Helicobacter pylori GAM83T, version 2.01: 11 reactions and 10 genes.
Reactions are grouped by the subsystem they have in other AGORA2 strains.

1. acyl-carrier protein synthase, EC 2.7.8.7
   apoprotein + CoA => acyl carrier protein + H+ + adenosine 3,5-bismonophosphate(4-)  (cytoplasm)
   Genes: HMPREF1428_RS09530

2. 3-methyl-2-oxobutanoate hydroxymethyltransferase, EC 2.1.2.11
   3-methyl-2-oxobutanoate + H2O + 5,10-Methylenetetrahydrofolate => 2-Dehydropantoate + 5,6,7,8-Tetrahydrofolate  (cytoplasm)
   Genes: 1159056.3.424.peg

3. 2 dehydropantoate 2 reductase, EC 1.1.1.169
   2-Dehydropantoate + H+ + NADPH <=> NADP+ + (R)-Pantoate  (cytoplasm)
   Genes: WP_001966496.1 or HMPREF1428_RS07760

4. pantothenate synthase, EC 6.3.2.1
   beta-alanine + ATP + (R)-Pantoate => AMP + H+ + (R)-Pantothenate + Diphosphate  (cytoplasm)
   Genes: 1159056.3.1262.peg

5. Pantothenate Kinase, EC 2.7.1.33
   ATP + (R)-Pantothenate => D-4-Phosphopantothenate + ADP + H+  (cytoplasm)
   Genes: 1159056.3.1072_9.peg

6. Phosphopantothenate-Cysteine Ligase, EC 6.3.2.-, 6.3.2.5
   D-4-Phosphopantothenate + ATP + L-cysteine => N-((R)-4-Phosphopantothenoyl)-L-cysteine + AMP + H+ + Diphosphate  (cytoplasm)
   Genes: HMPREF1428_RS04235

7. Phosphopantothenoylcysteine Decarboxylase, EC 4.1.1.36
   N-((R)-4-Phosphopantothenoyl)-L-cysteine + H+ => CO2 + Pantetheine 4-phosphate  (cytoplasm)
   Genes: 1159056.3.1090.peg

8. Phosphopantetheine Adenylyltransferase (Ec 2.7.7.3)
   ATP + H+ + Pantetheine 4-phosphate => Dephospho-CoA + Diphosphate  (cytoplasm)
   Genes: 1159056.3.630_15.peg

9. Dephospho Coenzyme A Kinase, EC 2.7.1.24
   ATP + Dephospho-CoA => ADP + CoA + H+  (cytoplasm)
   Genes: 1159056.3.675_12.peg

10. ATP:Pantothenate 4-Phosphotransferase, EC 2.7.1.33
   ATP + pantetheine <=> ADP + H+ + Pantetheine 4-phosphate  (cytoplasm)
   Genes: 1159056.3.1072_9.peg

11. (R)-4-Phosphopantothenate:L-Cysteine Ligase Ec:6.3.2.5
   D-4-Phosphopantothenate + CTP + L-cysteine => N-((R)-4-Phosphopantothenoyl)-L-cysteine + CMP + H+ + Diphosphate  (cytoplasm)
   Genes: 1159056.3.1090.peg

Genes: HMPREF1428_RS09530, 1159056.3.675_12.peg, WP_001966496.1, HMPREF1428_RS07760, 1159056.3.424.peg, 1159056.3.1262.peg, 1159056.3.1072_9.peg, 1159056.3.1090.peg, HMPREF1428_RS04235, 1159056.3.630_15.peg

Subsystem: CoA synthesis